# Metabolic pathways - Thermosynechococcus sp. CL-1 (part 1 of 4)
KEGG pathway thec01100
Organism: Thermosynechococcus sp. CL-1 (Prokaryotes > Bacteria > Cyanobacteriota > Thermosynechococcus)
Genes are placed on KEGG's reference pathway by orthology. The organism may not use every step.
Only part of this genome's gene assignments is listed here.
Class: Pathway map

Fatty acid biosynthesis, elongation (module M00083, complete in this genome)
Step 1: Acetyl-[acyl-carrier protein] + Malonyl-[acyl-carrier protein] <=> Acetoacetyl-[acp]. Acetyl-[acyl-carrier protein] + Malonyl-[acyl-carrier protein] <=> Acetoacetyl-[acp] + CO2 + Acyl-carrier protein (R04355, EC 2.3.1.179). Catalysed by 3-oxoacyl-[acyl-carrier-protein] synthase II: fabF (FFX45_06030).
Step 2: Acetoacetyl-[acp] <=> (3R)-3-Hydroxybutanoyl-[acyl-carrier protein]. (3R)-3-Hydroxybutanoyl-[acyl-carrier protein] + NADP+ <=> Acetoacetyl-[acp] + NADPH + H+ (R04533, EC 1.1.1.100). Catalysed by 3-oxoacyl-[acyl-carrier protein] reductase: fabG (FFX45_07915).
Step 3: (3R)-3-Hydroxybutanoyl-[acyl-carrier protein] <=> But-2-enoyl-[acyl-carrier protein]. (3R)-3-Hydroxybutanoyl-[acyl-carrier protein] <=> But-2-enoyl-[acyl-carrier protein] + H2O (R04428, EC 4.2.1.59). Catalysed by 3-hydroxyacyl-[acyl-carrier-protein] dehydratase: fabZ (FFX45_07465).
Step 4: But-2-enoyl-[acyl-carrier protein] <=> Butyryl-[acp]. Butyryl-[acp] + NAD+ <=> But-2-enoyl-[acyl-carrier protein] + NADH + H+ (R04429, EC 1.3.1.9). Catalysed by enoyl-[acyl-carrier protein] reductase I: fabI (FFX45_06960). Alternatively: Butyryl-[acp] + NADP+ <=> But-2-enoyl-[acyl-carrier protein] + NADPH + H+ (R04430, EC 1.3.1.10). Catalysed by enoyl-[acyl-carrier protein] reductase I: fabI.
Step 5: Butyryl-[acp] + Malonyl-[acyl-carrier protein] <=> 3-Oxohexanoyl-[acp]. Butyryl-[acp] + Malonyl-[acyl-carrier protein] <=> 3-Oxohexanoyl-[acp] + CO2 + Acyl-carrier protein (R04952, EC 2.3.1.179). Catalysed by 3-oxoacyl-[acyl-carrier-protein] synthase II: fabF.
Step 6: 3-Oxohexanoyl-[acp] <=> (3R)-3-Hydroxyhexanoyl-[acyl-carrier protein]. (3R)-3-Hydroxyhexanoyl-[acyl-carrier protein] + NADP+ <=> 3-Oxohexanoyl-[acp] + NADPH + H+ (R04953, EC 1.1.1.100). Catalysed by 3-oxoacyl-[acyl-carrier protein] reductase: fabG.
Step 7: (3R)-3-Hydroxyhexanoyl-[acyl-carrier protein] <=> trans-Hex-2-enoyl-[acp]. (3R)-3-Hydroxyhexanoyl-[acyl-carrier protein] <=> trans-Hex-2-enoyl-[acp] + H2O (R04954, EC 4.2.1.59). Catalysed by 3-hydroxyacyl-[acyl-carrier-protein] dehydratase: fabZ.
Step 8: trans-Hex-2-enoyl-[acp] <=> Hexanoyl-[acp]. Hexanoyl-[acp] + NAD+ <=> trans-Hex-2-enoyl-[acp] + NADH + H+ (R04955, EC 1.3.1.9). Catalysed by enoyl-[acyl-carrier protein] reductase I: fabI. Alternatively: Hexanoyl-[acp] + NADP+ <=> trans-Hex-2-enoyl-[acp] + NADPH + H+ (R04956, EC 1.3.1.10). Catalysed by enoyl-[acyl-carrier protein] reductase I: fabI.
Step 9: Hexanoyl-[acp] + Malonyl-[acyl-carrier protein] <=> 3-Oxooctanoyl-[acp]. Hexanoyl-[acp] + Malonyl-[acyl-carrier protein] <=> 3-Oxooctanoyl-[acp] + CO2 + Acyl-carrier protein (R04957, EC 2.3.1.179). Catalysed by 3-oxoacyl-[acyl-carrier-protein] synthase II: fabF.
Step 10: 3-Oxooctanoyl-[acp] <=> (3R)-3-Hydroxyoctanoyl-[acyl-carrier protein]. (3R)-3-Hydroxyoctanoyl-[acyl-carrier protein] + NADP+ <=> 3-Oxooctanoyl-[acp] + NADPH + H+ (R04536, EC 1.1.1.100). Catalysed by 3-oxoacyl-[acyl-carrier protein] reductase: fabG.
Step 11: (3R)-3-Hydroxyoctanoyl-[acyl-carrier protein] <=> trans-Oct-2-enoyl-[acp]. (3R)-3-Hydroxyoctanoyl-[acyl-carrier protein] <=> trans-Oct-2-enoyl-[acp] + H2O (R04537, EC 4.2.1.59). Catalysed by 3-hydroxyacyl-[acyl-carrier-protein] dehydratase: fabZ.
Step 12: trans-Oct-2-enoyl-[acp] <=> Octanoyl-[acp]. Octanoyl-[acp] + NAD+ <=> trans-Oct-2-enoyl-[acp] + NADH + H+ (R04958, EC 1.3.1.9). Catalysed by enoyl-[acyl-carrier protein] reductase I: fabI. Alternatively: Octanoyl-[acp] + NADP+ <=> trans-Oct-2-enoyl-[acp] + NADPH + H+ (R04959, EC 1.3.1.10). Catalysed by enoyl-[acyl-carrier protein] reductase I: fabI.
Step 13: Octanoyl-[acp] + Malonyl-[acyl-carrier protein] <=> 3-Oxodecanoyl-[acp]. Octanoyl-[acp] + Malonyl-[acyl-carrier protein] <=> 3-Oxodecanoyl-[acp] + CO2 + Acyl-carrier protein (R04960, EC 2.3.1.179). Catalysed by 3-oxoacyl-[acyl-carrier-protein] synthase II: fabF.
Step 14: 3-Oxodecanoyl-[acp] <=> (3R)-3-Hydroxydecanoyl-[acyl-carrier protein]. (3R)-3-Hydroxydecanoyl-[acyl-carrier protein] + NADP+ <=> 3-Oxodecanoyl-[acp] + NADPH (R04534, EC 1.1.1.100). Catalysed by 3-oxoacyl-[acyl-carrier protein] reductase: fabG.
Step 15: (3R)-3-Hydroxydecanoyl-[acyl-carrier protein] <=> trans-Dec-2-enoyl-[acp]. (3R)-3-Hydroxydecanoyl-[acyl-carrier protein] <=> trans-Dec-2-enoyl-[acp] + H2O (R04535, EC 4.2.1.59). Catalysed by 3-hydroxyacyl-[acyl-carrier-protein] dehydratase: fabZ.
Step 16: trans-Dec-2-enoyl-[acp] <=> Decanoyl-[acp]. Decanoyl-[acp] + NAD+ <=> trans-Dec-2-enoyl-[acp] + NADH + H+ (R04961, EC 1.3.1.9). Catalysed by enoyl-[acyl-carrier protein] reductase I: fabI. Alternatively: Decanoyl-[acp] + NADP+ <=> trans-Dec-2-enoyl-[acp] + NADPH + H+ (R04962, EC 1.3.1.10). Catalysed by enoyl-[acyl-carrier protein] reductase I: fabI.
Step 17: Decanoyl-[acp] + Malonyl-[acyl-carrier protein] <=> 3-Oxododecanoyl-[acp]. Decanoyl-[acp] + Malonyl-[acyl-carrier protein] <=> 3-Oxododecanoyl-[acp] + CO2 + Acyl-carrier protein (R04963, EC 2.3.1.179). Catalysed by 3-oxoacyl-[acyl-carrier-protein] synthase II: fabF.
Step 18: 3-Oxododecanoyl-[acp] <=> (3R)-3-Hydroxydodecanoyl-[acyl-carrier protein]. (3R)-3-Hydroxydodecanoyl-[acyl-carrier protein] + NADP+ <=> 3-Oxododecanoyl-[acp] + NADPH + H+ (R04964, EC 1.1.1.100). Catalysed by 3-oxoacyl-[acyl-carrier protein] reductase: fabG.
Step 19: (3R)-3-Hydroxydodecanoyl-[acyl-carrier protein] <=> trans-Dodec-2-enoyl-[acp]. (3R)-3-Hydroxydodecanoyl-[acyl-carrier protein] <=> trans-Dodec-2-enoyl-[acp] + H2O (R04965, EC 4.2.1.59). Catalysed by 3-hydroxyacyl-[acyl-carrier-protein] dehydratase: fabZ.
Step 20: trans-Dodec-2-enoyl-[acp] <=> Dodecanoyl-[acyl-carrier protein]. Dodecanoyl-[acyl-carrier protein] + NAD+ <=> trans-Dodec-2-enoyl-[acp] + NADH + H+ (R04724, EC 1.3.1.9). Catalysed by enoyl-[acyl-carrier protein] reductase I: fabI. Alternatively: Dodecanoyl-[acyl-carrier protein] + NADP+ <=> trans-Dodec-2-enoyl-[acp] + NADPH + H+ (R04725, EC 1.3.1.10). Catalysed by enoyl-[acyl-carrier protein] reductase I: fabI.
Step 21: Dodecanoyl-[acyl-carrier protein] + Malonyl-[acyl-carrier protein] <=> 3-Oxotetradecanoyl-[acp]. Dodecanoyl-[acyl-carrier protein] + Malonyl-[acyl-carrier protein] <=> 3-Oxotetradecanoyl-[acp] + CO2 + Acyl-carrier protein (R04726, EC 2.3.1.179). Catalysed by 3-oxoacyl-[acyl-carrier-protein] synthase II: fabF.
Step 22: 3-Oxotetradecanoyl-[acp] <=> (3R)-3-Hydroxytetradecanoyl-[acyl-carrier protein]. (3R)-3-Hydroxytetradecanoyl-[acyl-carrier protein] + NADP+ <=> 3-Oxotetradecanoyl-[acp] + NADPH + H+ (R04566, EC 1.1.1.100). Catalysed by 3-oxoacyl-[acyl-carrier protein] reductase: fabG.
Step 23: (3R)-3-Hydroxytetradecanoyl-[acyl-carrier protein] <=> trans-Tetradec-2-enoyl-[acp]. (3R)-3-Hydroxytetradecanoyl-[acyl-carrier protein] <=> trans-Tetradec-2-enoyl-[acp] + H2O (R04568, EC 4.2.1.59). Catalysed by 3-hydroxyacyl-[acyl-carrier-protein] dehydratase: fabZ.
Step 24: trans-Tetradec-2-enoyl-[acp] <=> Tetradecanoyl-[acp]. Tetradecanoyl-[acp] + NAD+ <=> trans-Tetradec-2-enoyl-[acp] + NADH + H+ (R04966, EC 1.3.1.9). Catalysed by enoyl-[acyl-carrier protein] reductase I: fabI. Alternatively: Tetradecanoyl-[acp] + NADP+ <=> trans-Tetradec-2-enoyl-[acp] + NADPH + H+ (R04967, EC 1.3.1.10). Catalysed by enoyl-[acyl-carrier protein] reductase I: fabI.
Step 25: Tetradecanoyl-[acp] + Malonyl-[acyl-carrier protein] <=> 3-Oxohexadecanoyl-[acp]. Tetradecanoyl-[acp] + Malonyl-[acyl-carrier protein] <=> 3-Oxohexadecanoyl-[acp] + CO2 + Acyl-carrier protein (R04968, EC 2.3.1.179). Catalysed by 3-oxoacyl-[acyl-carrier-protein] synthase II: fabF.
Step 26: 3-Oxohexadecanoyl-[acp] <=> (3R)-3-Hydroxypalmitoyl-[acyl-carrier protein]. (3R)-3-Hydroxypalmitoyl-[acyl-carrier protein] + NADP+ <=> 3-Oxohexadecanoyl-[acp] + NADPH + H+ (R04543, EC 1.1.1.100). Catalysed by 3-oxoacyl-[acyl-carrier protein] reductase: fabG.
Step 27: (3R)-3-Hydroxypalmitoyl-[acyl-carrier protein] <=> trans-Hexadec-2-enoyl-[acp]. (3R)-3-Hydroxypalmitoyl-[acyl-carrier protein] <=> trans-Hexadec-2-enoyl-[acp] + H2O (R04544, EC 4.2.1.59). Catalysed by 3-hydroxyacyl-[acyl-carrier-protein] dehydratase: fabZ.
Step 28: trans-Hexadec-2-enoyl-[acp] <=> Hexadecanoyl-[acp]. Hexadecanoyl-[acp] + NAD+ <=> trans-Hexadec-2-enoyl-[acp] + NADH + H+ (R04969, EC 1.3.1.9). Catalysed by enoyl-[acyl-carrier protein] reductase I: fabI. Alternatively: Hexadecanoyl-[acp] + NADP+ <=> trans-Hexadec-2-enoyl-[acp] + NADPH + H+ (R04970, EC 1.3.1.10). Catalysed by enoyl-[acyl-carrier protein] reductase I: fabI.

Valine/isoleucine biosynthesis, pyruvate => valine / 2-oxobutanoate => isoleucine (module M00019, complete in this genome)
Step 1: Pyruvate <=> (S)-2-Acetolactate. (S)-2-Acetolactate + CO2 <=> 2 Pyruvate (R00226, EC 2.2.1.6). Catalysed by acetolactate synthase I/III small subunit: ilvN (FFX45_01600).
Step 2: (S)-2-Acetolactate <=> 3-Hydroxy-3-methyl-2-oxobutanoic acid (R05071, EC 1.1.1.86). Catalysed by ketol-acid reductoisomerase: ilvC (FFX45_04385).
Step 3: 3-Hydroxy-3-methyl-2-oxobutanoic acid => (R)-2,3-Dihydroxy-3-methylbutanoate. (R)-2,3-Dihydroxy-3-methylbutanoate + NADP+ <=> 3-Hydroxy-3-methyl-2-oxobutanoic acid + NADPH + H+ (R04440, EC 1.1.1.86). Catalysed by ketol-acid reductoisomerase: ilvC.
Alternative to steps 2-3: (S)-2-Acetolactate => (R)-2,3-Dihydroxy-3-methylbutanoate. (R)-2,3-Dihydroxy-3-methylbutanoate + NADP+ <=> (S)-2-Acetolactate + NADPH + H+ (R04439, EC 1.1.1.86). Catalysed by ketol-acid reductoisomerase: ilvC.
Step 4: (R)-2,3-Dihydroxy-3-methylbutanoate <=> 3-Methyl-2-oxobutanoic acid. (R)-2,3-Dihydroxy-3-methylbutanoate <=> 3-Methyl-2-oxobutanoic acid + H2O (R04441, EC 4.2.1.9). Catalysed by dihydroxy-acid dehydratase: ilvD (FFX45_11560).
Step 5: 3-Methyl-2-oxobutanoic acid <=> L-Valine. L-Valine + 2-Oxoglutarate <=> 3-Methyl-2-oxobutanoic acid + L-Glutamate (R01214, EC 2.6.1.42). Catalysed by branched-chain amino acid aminotransferase: FFX45_10830.
Step 6: New starting compound: 2-Oxobutanoate <=> (S)-2-Aceto-2-hydroxybutanoate. Pyruvate + 2-Oxobutanoate <=> (S)-2-Aceto-2-hydroxybutanoate + CO2 (R08648, EC 2.2.1.6). Catalysed by acetolactate synthase I/III small subunit: ilvN.
Step 7: (S)-2-Aceto-2-hydroxybutanoate <=> (R)-3-Hydroxy-3-methyl-2-oxopentanoate (R05069, EC 1.1.1.86). Catalysed by ketol-acid reductoisomerase: ilvC.
Step 8: (R)-3-Hydroxy-3-methyl-2-oxopentanoate => (R)-2,3-Dihydroxy-3-methylpentanoate. (R)-2,3-Dihydroxy-3-methylpentanoate + NADP+ <=> (R)-3-Hydroxy-3-methyl-2-oxopentanoate + NADPH + H+ (R05068, EC 1.1.1.86). Catalysed by ketol-acid reductoisomerase: ilvC.
Step 9: (R)-2,3-Dihydroxy-3-methylpentanoate <=> (S)-3-Methyl-2-oxopentanoic acid. (R)-2,3-Dihydroxy-3-methylpentanoate <=> (S)-3-Methyl-2-oxopentanoic acid + H2O (R05070, EC 4.2.1.9). Catalysed by dihydroxy-acid dehydratase: ilvD.
Step 10: (S)-3-Methyl-2-oxopentanoic acid <=> L-Isoleucine. L-Isoleucine + 2-Oxoglutarate <=> (S)-3-Methyl-2-oxopentanoic acid + L-Glutamate (R02199, EC 2.6.1.42). Catalysed by branched-chain amino acid aminotransferase: FFX45_10830.

Glycolysis (Embden-Meyerhof pathway), glucose => pyruvate (module M00001, complete in this genome)
Step 1: alpha-D-Glucose <=> alpha-D-Glucose 6-phosphate. ATP + alpha-D-Glucose <=> ADP + alpha-D-Glucose 6-phosphate (R01786, EC 2.7.1.2). Catalysed by glucokinase: FFX45_07870; glucokinase: FFX45_06755.
Step 2: alpha-D-Glucose 6-phosphate <=> D-Fructose 6-phosphate (R13199, EC 5.3.1.9). Catalysed by glucose-6-phosphate isomerase: FFX45_12035.
Step 3: D-Fructose 6-phosphate <=> D-Fructose 1,6-bisphosphate. Reaction R00756 or R05805.
Step 4: D-Fructose 1,6-bisphosphate <=> Glycerone phosphate + D-Glyceraldehyde 3-phosphate (R01068, EC 4.1.2.13). Catalysed by fructose-bisphosphate aldolase, class II: fba (FFX45_11075).
Step 5: Glycerone phosphate <=> D-Glyceraldehyde 3-phosphate. D-Glyceraldehyde 3-phosphate <=> Glycerone phosphate (R01015, EC 5.3.1.1). Catalysed by triosephosphate isomerase (TIM): FFX45_01370.
Step 6: D-Glyceraldehyde 3-phosphate <=> 3-Phospho-D-glyceroyl phosphate. D-Glyceraldehyde 3-phosphate + Orthophosphate + NAD+ <=> 3-Phospho-D-glyceroyl phosphate + NADH + H+ (R01061, EC 1.2.1.12). Catalysed by glyceraldehyde 3-phosphate dehydrogenase (phosphorylating): gap (FFX45_06255).
Step 7: 3-Phospho-D-glyceroyl phosphate <=> 3-Phospho-D-glycerate. ATP + 3-Phospho-D-glycerate <=> ADP + 3-Phospho-D-glyceroyl phosphate (R01512, EC 2.7.2.3). Catalysed by phosphoglycerate kinase: FFX45_04760.
Step 8: 3-Phospho-D-glycerate <=> 2-Phospho-D-glycerate. Reaction R01518.
Step 9: 2-Phospho-D-glycerate <=> Phosphoenolpyruvate. 2-Phospho-D-glycerate <=> Phosphoenolpyruvate + H2O (R00658, EC 4.2.1.11). Catalysed by enolase 1/2/3: FFX45_10255.
Step 10: Phosphoenolpyruvate <=> Pyruvate. ATP + Pyruvate <=> ADP + Phosphoenolpyruvate (R00200, EC 2.7.1.40). Catalysed by pyruvate kinase: FFX45_00975, pyk (FFX45_04800), pyk (FFX45_09370).

Heme biosynthesis, plants and bacteria, glutamate => heme (module M00121, complete in this genome)
Step 1: L-Glutamate <=> L-Glutamyl-tRNA(Glu). Reaction R05578.
Step 2: L-Glutamyl-tRNA(Glu) <=> (S)-4-Amino-5-oxopentanoate. Reaction R04109.
Step 3: (S)-4-Amino-5-oxopentanoate <=> 5-Aminolevulinate. 5-Aminolevulinate <=> (S)-4-Amino-5-oxopentanoate (R02272, EC 5.4.3.8). Catalysed by glutamate-1-semialdehyde 2,1-aminomutase: hemL (FFX45_05440).
Step 4: 5-Aminolevulinate <=> Porphobilinogen. 2 5-Aminolevulinate <=> Porphobilinogen + 2 H2O (R00036, EC 4.2.1.24). Catalysed by porphobilinogen synthase: hemB (FFX45_03655).
Step 5: Porphobilinogen <=> Hydroxymethylbilane. 4 Porphobilinogen + H2O <=> Hydroxymethylbilane + 4 Ammonia (R00084, EC 2.5.1.61). Catalysed by hydroxymethylbilane synthase: hemC (FFX45_05805).
Step 6: Hydroxymethylbilane <=> Uroporphyrinogen III. Hydroxymethylbilane <=> Uroporphyrinogen III + H2O (R03165, EC 4.2.1.75). Catalysed by uroporphyrinogen III methyltransferase / synthase: cobA (FFX45_04175).
Step 7: Uroporphyrinogen III <=> Coproporphyrinogen III. Reaction R03197.
Step 8: Coproporphyrinogen III <=> Protoporphyrinogen IX. Coproporphyrinogen III + Oxygen <=> Protoporphyrinogen IX + 2 CO2 + 2 H2O (R03220, EC 1.3.3.3). Catalysed by coproporphyrinogen III oxidase: hemF (FFX45_10415). Alternatively: Coproporphyrinogen III + 2 S-Adenosyl-L-methionine <=> Protoporphyrinogen IX + 2 CO2 + 2 L-Methionine + 2 5'-Deoxyadenosine (R06895, EC 1.3.98.3). Catalysed by oxygen-independent coproporphyrinogen III oxidase: hemN (FFX45_07100).
Step 9: Protoporphyrinogen IX <=> Protoporphyrin. Protoporphyrinogen IX + 3 Oxygen <=> Protoporphyrin + 3 Hydrogen peroxide (R03222, EC 1.3.3.4). Catalysed by protoporphyrinogen/coproporphyrinogen III oxidase: hemG (FFX45_11085).
Step 10: Protoporphyrin <=> Heme. Reaction R00310.

De novo purine biosynthesis, PRPP + glutamine => IMP (module M00048, complete in this genome)
Step 1: 5-Phospho-alpha-D-ribose 1-diphosphate + L-Glutamine <=> 5-Phosphoribosylamine. Reaction R01072.
Step 2: 5-Phosphoribosylamine <=> 5'-Phosphoribosylglycinamide. ATP + 5-Phosphoribosylamine + Glycine <=> ADP + Orthophosphate + 5'-Phosphoribosylglycinamide (R04144, EC 6.3.4.13). Catalysed by phosphoribosylamine---glycine ligase: purD (FFX45_08365).
Step 3: 5'-Phosphoribosylglycinamide <=> 5'-Phosphoribosyl-N-formylglycinamide. Reaction R04325 or R06974.
Step 4: 5'-Phosphoribosyl-N-formylglycinamide <=> 2-(Formamido)-N1-(5'-phosphoribosyl)acetamidine. ATP + 5'-Phosphoribosyl-N-formylglycinamide + L-Glutamine + H2O <=> ADP + Orthophosphate + 2-(Formamido)-N1-(5'-phosphoribosyl)acetamidine + L-Glutamate (R04463, EC 6.3.5.3). Catalysed by phosphoribosylformylglycinamidine synthase subunit PurS: purS (FFX45_04730); phosphoribosylformylglycinamidine synthase subunit PurQ / glutaminase: purQ (FFX45_04720); phosphoribosylformylglycinamidine synthase subunit PurL: purL (FFX45_05610).
Step 5: 2-(Formamido)-N1-(5'-phosphoribosyl)acetamidine <=> Aminoimidazole ribotide. Reaction R04208.
Step 6: Aminoimidazole ribotide <=> 5-Carboxyamino-1-(5-phospho-D-ribosyl)imidazole. ATP + Aminoimidazole ribotide + HCO3- <=> ADP + Orthophosphate + 5-Carboxyamino-1-(5-phospho-D-ribosyl)imidazole (R07404, EC 6.3.4.18). Catalysed by 5-(carboxyamino)imidazole ribonucleotide synthase: FFX45_07825.
Step 7: 5-Carboxyamino-1-(5-phospho-D-ribosyl)imidazole <=> 1-(5-Phospho-D-ribosyl)-5-amino-4-imidazolecarboxylate (R07405, EC 5.4.99.18). Catalysed by 5-(carboxyamino)imidazole ribonucleotide mutase: purE (FFX45_12900).
Step 8: 1-(5-Phospho-D-ribosyl)-5-amino-4-imidazolecarboxylate <=> 1-(5'-Phosphoribosyl)-5-amino-4-(N-succinocarboxamide)-imidazole. Reaction R04591.
Step 9: 1-(5'-Phosphoribosyl)-5-amino-4-(N-succinocarboxamide)-imidazole <=> 1-(5'-Phosphoribosyl)-5-amino-4-imidazolecarboxamide. Reaction R04559.
Step 10: 1-(5'-Phosphoribosyl)-5-amino-4-imidazolecarboxamide <=> 1-(5'-Phosphoribosyl)-5-formamido-4-imidazolecarboxamide. 10-Formyltetrahydrofolate + 1-(5'-Phosphoribosyl)-5-amino-4-imidazolecarboxamide <=> Tetrahydrofolate + 1-(5'-Phosphoribosyl)-5-formamido-4-imidazolecarboxamide (R04560, EC 2.1.2.3). Catalysed by phosphoribosylaminoimidazolecarboxamide formyltransferase / IMP cyclohydrolase: purH (FFX45_09935).
Step 11: 1-(5'-Phosphoribosyl)-5-formamido-4-imidazolecarboxamide <=> IMP. IMP + H2O <=> 1-(5'-Phosphoribosyl)-5-formamido-4-imidazolecarboxamide (R01127, EC 3.5.4.10). Catalysed by phosphoribosylaminoimidazolecarboxamide formyltransferase / IMP cyclohydrolase: purH.

UDP-MurNAc biosynthesis, Fru-6P => UDP-MurNAc (module M00995, complete in this genome)
Step 1: D-Fructose 6-phosphate <=> D-Glucosamine 6-phosphate. L-Glutamine + D-Fructose 6-phosphate <=> L-Glutamate + D-Glucosamine 6-phosphate (R00768, EC 2.6.1.16). Catalysed by glutamine---fructose-6-phosphate transaminase (isomerizing): glmS (FFX45_07710).
Step 2: D-Glucosamine 6-phosphate <=> alpha-D-Glucosamine 1-phosphate. Reaction R02060.
Step 3: alpha-D-Glucosamine 1-phosphate <=> N-Acetyl-alpha-D-glucosamine 1-phosphate. Acetyl-CoA + alpha-D-Glucosamine 1-phosphate <=> CoA + N-Acetyl-alpha-D-glucosamine 1-phosphate (R05332, EC 2.3.1.157). Catalysed by bifunctional UDP-N-acetylglucosamine pyrophosphorylase / glucosamine-1-phosphate N-acetyltransferase: glmU (FFX45_06505).
Step 4: N-Acetyl-alpha-D-glucosamine 1-phosphate <=> UDP-N-acetyl-alpha-D-glucosamine. UTP + N-Acetyl-alpha-D-glucosamine 1-phosphate <=> Diphosphate + UDP-N-acetyl-alpha-D-glucosamine (R00416, EC 2.7.7.23). Catalysed by bifunctional UDP-N-acetylglucosamine pyrophosphorylase / glucosamine-1-phosphate N-acetyltransferase: glmU.
Step 5: UDP-N-acetyl-alpha-D-glucosamine <=> UDP-N-acetyl-3-(1-carboxyvinyl)-D-glucosamine. Phosphoenolpyruvate + UDP-N-acetyl-alpha-D-glucosamine <=> UDP-N-acetyl-3-(1-carboxyvinyl)-D-glucosamine + Orthophosphate (R00660, EC 2.5.1.7). Catalysed by UDP-N-acetylglucosamine 1-carboxyvinyltransferase: murA (FFX45_02130).
Step 6: UDP-N-acetyl-3-(1-carboxyvinyl)-D-glucosamine <=> UDP-N-acetylmuramate. UDP-N-acetylmuramate + NAD+ <=> UDP-N-acetyl-3-(1-carboxyvinyl)-D-glucosamine + NADH + H+ (R03191, EC 1.3.1.98). Catalysed by UDP-N-acetylmuramate dehydrogenase: murB (FFX45_11105). Alternatively: UDP-N-acetylmuramate + NADP+ <=> UDP-N-acetyl-3-(1-carboxyvinyl)-D-glucosamine + NADPH + H+ (R03192, EC 1.3.1.98). Catalysed by UDP-N-acetylmuramate dehydrogenase: murB.

PreQ1 biosynthesis, GTP => 7-Aminomethyl-7-deazaguanine (module M00988, complete in this genome)
Step 1: GTP <=> Formamidopyrimidine nucleoside triphosphate. GTP + H2O <=> Formamidopyrimidine nucleoside triphosphate (R00428, EC 3.5.4.16). Catalysed by GTP cyclohydrolase IA: folE (FFX45_09760), folE (FFX45_12105).
Step 2: Formamidopyrimidine nucleoside triphosphate <=> 2,5-Diaminopyrimidine nucleoside triphosphate. Formamidopyrimidine nucleoside triphosphate + H2O <=> 2,5-Diaminopyrimidine nucleoside triphosphate + Formate (R05046, EC 3.5.4.16). Catalysed by GTP cyclohydrolase IA: folE.
Step 3: 2,5-Diaminopyrimidine nucleoside triphosphate <=> 2,5-Diamino-6-(5'-triphosphoryl-3',4'-trihydroxy-2'-oxopentyl)-amino-4-oxopyrimidine (R05048, EC 3.5.4.16). Catalysed by GTP cyclohydrolase IA: folE.
Step 4: 2,5-Diamino-6-(5'-triphosphoryl-3',4'-trihydroxy-2'-oxopentyl)-amino-4-oxopyrimidine <=> 7,8-Dihydroneopterin 3'-triphosphate. 7,8-Dihydroneopterin 3'-triphosphate + H2O <=> 2,5-Diamino-6-(5'-triphosphoryl-3',4'-trihydroxy-2'-oxopentyl)-amino-4-oxopyrimidine (R04639, EC 3.5.4.16). Catalysed by GTP cyclohydrolase IA: folE.
Step 5: 7,8-Dihydroneopterin 3'-triphosphate <=> 6-Carboxy-5,6,7,8-tetrahydropterin. Reaction R09959.
Step 6: 6-Carboxy-5,6,7,8-tetrahydropterin <=> 7-Carboxy-7-carbaguanine. Reaction R10002.
Step 7: 7-Carboxy-7-carbaguanine <=> 7-Cyano-7-carbaguanine. 2 ATP + Ammonia + 7-Carboxy-7-carbaguanine <=> 2 AMP + 2 Diphosphate + 7-Cyano-7-carbaguanine (R09978, EC 6.3.4.20). Catalysed by 7-cyano-7-deazaguanine synthase: queC (FFX45_07170).
Step 8: 7-Cyano-7-carbaguanine <=> 7-Aminomethyl-7-carbaguanine. 7-Aminomethyl-7-carbaguanine + 2 NADP+ <=> 7-Cyano-7-carbaguanine + 2 NADPH + 2 H+ (R07605, EC 1.7.1.13). Catalysed by 7-cyano-7-deazaguanine reductase: queF (FFX45_11195).

Tryptophan biosynthesis, chorismate => tryptophan (module M00023, complete in this genome)
Step 1: Chorismate <=> Anthranilate. Chorismate + Ammonia <=> Anthranilate + Pyruvate + H2O (R00985, EC 4.1.3.27). Catalysed by anthranilate synthase component I: trpE (FFX45_05665). Alternatively: Chorismate + L-Glutamine <=> Anthranilate + Pyruvate + L-Glutamate (R00986, EC 4.1.3.27). Catalysed by anthranilate synthase component I: trpE.
Step 2: Anthranilate <=> N-(5-Phospho-D-ribosyl)anthranilate. N-(5-Phospho-D-ribosyl)anthranilate + Diphosphate <=> Anthranilate + 5-Phospho-alpha-D-ribose 1-diphosphate (R01073, EC 2.4.2.18). Catalysed by anthranilate phosphoribosyltransferase: trpD (FFX45_07070).
Step 3: N-(5-Phospho-D-ribosyl)anthranilate <=> 1-(2-Carboxyphenylamino)-1-deoxy-D-ribulose 5-phosphate. Reaction R03509.
Step 4: 1-(2-Carboxyphenylamino)-1-deoxy-D-ribulose 5-phosphate <=> Indoleglycerol phosphate. 1-(2-Carboxyphenylamino)-1-deoxy-D-ribulose 5-phosphate <=> Indoleglycerol phosphate + CO2 + H2O (R03508, EC 4.1.1.48). Catalysed by indole-3-glycerol phosphate synthase: trpC (FFX45_11955).
Step 5: Indoleglycerol phosphate <=> L-Tryptophan. L-Serine + Indoleglycerol phosphate <=> L-Tryptophan + D-Glyceraldehyde 3-phosphate + H2O (R02722, EC 4.2.1.20). Catalysed by tryptophan synthase beta chain: trpB (FFX45_06325).

Pentose phosphate pathway, oxidative phase, glucose-6P => ribulose-5P (module M00006, complete in this genome)
Step 1: beta-D-Glucose 6-phosphate <=> D-Glucono-1,5-lactone 6-phosphate. beta-D-Glucose 6-phosphate + NADP+ <=> D-Glucono-1,5-lactone 6-phosphate + NADPH + H+ (R02736, EC 1.1.1.363, 1.1.1.49). Catalysed by glucose-6-phosphate 1-dehydrogenase: FFX45_00835. Alternatively: beta-D-Glucose 6-phosphate + NAD+ <=> D-Glucono-1,5-lactone 6-phosphate + NADH + H+ (R10907, EC 1.1.1.363). Catalysed by glucose-6-phosphate 1-dehydrogenase: FFX45_00835.
Step 2: D-Glucono-1,5-lactone 6-phosphate <=> 6-Phospho-D-gluconate. D-Glucono-1,5-lactone 6-phosphate + H2O <=> 6-Phospho-D-gluconate (R02035, EC 3.1.1.31). Catalysed by 6-phosphogluconolactonase: pgl (FFX45_11850).
Step 3: 6-Phospho-D-gluconate <=> D-Ribulose 5-phosphate. 6-Phospho-D-gluconate + NADP+ <=> D-Ribulose 5-phosphate + CO2 + NADPH + H+ (R01528, EC 1.1.1.44). Catalysed by 6-phosphogluconate dehydrogenase: gndA (FFX45_12845). Alternatively: 6-Phospho-D-gluconate + NAD+ <=> D-Ribulose 5-phosphate + CO2 + NADH + H+ (R10221, EC 1.1.1.343). Catalysed by 6-phosphogluconate dehydrogenase: gndA.

Biotin biosynthesis, pimeloyl-ACP/CoA => biotin (module M00123, complete in this genome)
Step 1: Pimeloyl-[acyl-carrier protein] <=> 8-Amino-7-oxononanoate. Pimeloyl-[acyl-carrier protein] + L-Alanine <=> 8-Amino-7-oxononanoate + Acyl-carrier protein + CO2 (R10124, EC 2.3.1.47). Catalysed by 8-amino-7-oxononanoate synthase: bioF (FFX45_11335).
Step 2: New starting compound: Pimeloyl-CoA <=> 8-Amino-7-oxononanoate. Pimeloyl-CoA + L-Alanine <=> 8-Amino-7-oxononanoate + CoA + CO2 (R03210, EC 2.3.1.47). Catalysed by 8-amino-7-oxononanoate synthase: bioF.
Step 3: 8-Amino-7-oxononanoate <=> 7,8-Diaminononanoate. S-Adenosyl-L-methionine + 8-Amino-7-oxononanoate <=> S-Adenosyl-4-methylthio-2-oxobutanoate + 7,8-Diaminononanoate (R03231, EC 2.6.1.62). Catalysed by adenosylmethionine---8-amino-7-oxononanoate aminotransferase: bioA (FFX45_03555).
Step 4: 7,8-Diaminononanoate <=> Dethiobiotin. ATP + 7,8-Diaminononanoate + CO2 <=> ADP + Orthophosphate + Dethiobiotin (R03182, EC 6.3.3.3). Catalysed by dethiobiotin synthetase: bioD (FFX45_08750).
Step 5: Dethiobiotin <=> Biotin. Dethiobiotin + Sulfur donor + 2 S-Adenosyl-L-methionine + 2 e- + 2 H+ <=> Biotin + 2 L-Methionine + 2 5'-Deoxyadenosine (R01078, EC 2.8.1.6). Catalysed by biotin synthase: bioB (FFX45_10270).

C5 isoprenoid biosynthesis, non-mevalonate pathway (module M00096, complete in this genome)
Step 1: D-Glyceraldehyde 3-phosphate + Pyruvate <=> 1-Deoxy-D-xylulose 5-phosphate. Reaction R05636.
Step 2: 1-Deoxy-D-xylulose 5-phosphate <=> 2-C-Methyl-D-erythritol 4-phosphate. Reaction R05688.
Step 3: 2-C-Methyl-D-erythritol 4-phosphate <=> 4-(Cytidine 5'-diphospho)-2-C-methyl-D-erythritol. 2-C-Methyl-D-erythritol 4-phosphate + CTP <=> 4-(Cytidine 5'-diphospho)-2-C-methyl-D-erythritol + Diphosphate (R05633, EC 2.7.7.60). Catalysed by 2-C-methyl-D-erythritol 4-phosphate cytidylyltransferase: FFX45_00010.
Step 4: 4-(Cytidine 5'-diphospho)-2-C-methyl-D-erythritol <=> 2-Phospho-4-(cytidine 5'-diphospho)-2-C-methyl-D-erythritol. 4-(Cytidine 5'-diphospho)-2-C-methyl-D-erythritol + ATP <=> 2-Phospho-4-(cytidine 5'-diphospho)-2-C-methyl-D-erythritol + ADP (R05634, EC 2.7.1.148). Catalysed by 4-diphosphocytidyl-2-C-methyl-D-erythritol kinase: FFX45_05545.
Step 5: 2-Phospho-4-(cytidine 5'-diphospho)-2-C-methyl-D-erythritol <=> 2-C-Methyl-D-erythritol 2,4-cyclodiphosphate. Reaction R05637.
Step 6: 2-C-Methyl-D-erythritol 2,4-cyclodiphosphate <=> 1-Hydroxy-2-methyl-2-butenyl 4-diphosphate. 2-C-Methyl-D-erythritol 2,4-cyclodiphosphate + 2 Reduced ferredoxin <=> 1-Hydroxy-2-methyl-2-butenyl 4-diphosphate + H2O + 2 Oxidized ferredoxin (R08689, EC 1.17.7.1). Catalysed by (E)-4-hydroxy-3-methylbut-2-enyl-diphosphate synthase: ispG (FFX45_00230). Alternatively: 1-Hydroxy-2-methyl-2-butenyl 4-diphosphate + H2O + Oxidized flavodoxin <=> 2-C-Methyl-D-erythritol 2,4-cyclodiphosphate + Reduced flavodoxin (R10859, EC 1.17.7.3). Catalysed by (E)-4-hydroxy-3-methylbut-2-enyl-diphosphate synthase: ispG.
Step 7: 1-Hydroxy-2-methyl-2-butenyl 4-diphosphate <=> Isopentenyl diphosphate. Reaction R05884.
Step 8: Isopentenyl diphosphate <=> Dimethylallyl diphosphate (R01123, EC 5.3.3.2). Catalysed by isopentenyl-diphosphate Delta-isomerase: fni (FFX45_08960).

Ornithine-ammonia cycle (module M00978, complete in this genome)
Step 1: Ammonia <=> L-Glutamine. ATP + L-Glutamate + Ammonia <=> ADP + Orthophosphate + L-Glutamine (R00253, EC 6.3.1.2). Catalysed by glutamine synthetase: glnA (FFX45_05895).
Step 2: L-Glutamine <=> Carbamoyl phosphate. 2 ATP + L-Glutamine + HCO3- + H2O <=> 2 ADP + Orthophosphate + L-Glutamate + Carbamoyl phosphate (R00575, EC 6.3.5.5). Catalysed by carbamoyl-phosphate synthase small subunit: carA (FFX45_12255).
Step 3: Carbamoyl phosphate <=> L-Citrulline. Carbamoyl phosphate + L-Ornithine <=> Orthophosphate + L-Citrulline (R01398, EC 2.1.3.3). Catalysed by ornithine carbamoyltransferase: argF (FFX45_11710).
Step 4: L-Citrulline <=> N-(L-Arginino)succinate. ATP + L-Citrulline + L-Aspartate <=> AMP + Diphosphate + N-(L-Arginino)succinate (R01954, EC 6.3.4.5). Catalysed by argininosuccinate synthase: FFX45_12010.
Step 5: N-(L-Arginino)succinate <=> L-Arginine. N-(L-Arginino)succinate <=> Fumarate + L-Arginine (R01086, EC 4.3.2.1). Catalysed by argininosuccinate lyase: argH (FFX45_00255).
Step 6: L-Arginine <=> CO2 + Ammonia. Reaction R13308.

Ornithine biosynthesis, glutamate => ornithine (module M00028, complete in this genome)
Step 1: L-Glutamate <=> N-Acetyl-L-glutamate. Acetyl-CoA + L-Glutamate <=> CoA + N-Acetyl-L-glutamate (R00259, EC 2.3.1.1). Catalysed by glutamate N-acetyltransferase / amino-acid N-acetyltransferase: argJ (FFX45_02935).
Step 2: N-Acetyl-L-glutamate <=> N-Acetyl-L-glutamate 5-phosphate. ATP + N-Acetyl-L-glutamate <=> ADP + N-Acetyl-L-glutamate 5-phosphate (R02649, EC 2.7.2.8). Catalysed by acetylglutamate kinase: argB (FFX45_08935).
Step 3: N-Acetyl-L-glutamate 5-phosphate <=> N-Acetyl-L-glutamate 5-semialdehyde. Reaction R03443.
Step 4: N-Acetyl-L-glutamate 5-semialdehyde <=> N-Acetylornithine. N-Acetylornithine + 2-Oxoglutarate <=> N-Acetyl-L-glutamate 5-semialdehyde + L-Glutamate (R02283, EC 2.6.1.11). Catalysed by acetylornithine/N-succinyldiaminopimelate aminotransferase: FFX45_11350.
